Path2Models BMID000000140843: genome-scale metabolic model of Staphylococcus aureus (strain JH1)
Generated automatically from KEGG and MetaCyc with the SuBliMinaL Toolbox for the Path2Models project (PMID 24180668). The file also holds 894 placeholder transport steps without genes, one for each metabolite, which are not listed.

The model has 895 reactions, 1731 metabolites and 538 genes. Metabolites by compartment: intracellular 850, extracellular 848, biomass 33.
The model assigns no subsystems; reactions are grouped by the KEGG pathway of their KEGG reaction, so a group may be only a fragment of its pathway. Arrows are two-way because the pipeline did not curate directions.

Subsystems (reactions, genes):
- Purine metabolism: 76, 58
- Pyrimidine metabolism: 64, 45
- Glycolysis / Gluconeogenesis: 45, 50
- Fatty acid biosynthesis: 43, 13
- Arginine and proline metabolism: 39, 29
- Pyruvate metabolism: 37, 50
- Phenylalanine, tyrosine and tryptophan biosynthesis: 29, 19
- Amino sugar and nucleotide sugar metabolism: 28, 31
- Glycine, serine and threonine metabolism: 26, 31
- Alanine, aspartate and glutamate metabolism: 26, 22
- Cysteine and methionine metabolism: 26, 21
- Citrate cycle (TCA cycle): 25, 27
- Methane metabolism: 24, 34
- Valine, leucine and isoleucine biosynthesis: 24, 13
- Aminoacyl-tRNA biosynthesis: 24, 24
- Carbon fixation pathways in prokaryotes: 23, 40
- Folate biosynthesis: 23, 17
- Pentose phosphate pathway: 22, 26
- Reactions with no subsystem: 21, 40
- One carbon pool by folate: 21, 12
- Valine, leucine and isoleucine degradation: 20, 20
- Porphyrin and chlorophyll metabolism: 20, 17
- Pantothenate and CoA biosynthesis: 19, 16
- Fatty acid degradation: 18, 11
- Glycerophospholipid metabolism: 18, 17
- Galactose metabolism: 17, 17
- Peptidoglycan biosynthesis: 17, 14
- Nitrogen metabolism: 16, 12
- Biotin metabolism: 16, 11
- Carbon fixation in photosynthetic organisms: 15, 16
- Starch and sucrose metabolism: 15, 15
- Terpenoid backbone biosynthesis: 15, 14
- Histidine metabolism: 15, 16
- Fructose and mannose metabolism: 14, 16
- Butanoate metabolism: 14, 21
- Lysine biosynthesis: 14, 15
- Fatty acid elongation: 13, 5
- Ubiquinone and other terpenoid-quinone biosynthesis: 13, 10
- Glycerolipid metabolism: 13, 15
- Propanoate metabolism: 12, 17
- Glyoxylate and dicarboxylate metabolism: 12, 14
- Riboflavin metabolism: 11, 6
- Nicotinate and nicotinamide metabolism: 10, 8
- Glutathione metabolism: 9, 9
- Tryptophan metabolism: 9, 10
- Selenocompound metabolism: 9, 8
- Vitamin B6 metabolism: 8, 4
- Carotenoid biosynthesis: 8, 5
- Pentose and glucuronate interconversions: 7, 9
- Lysine degradation: 7, 10
- Phenylalanine metabolism: 7, 5
- Thiamine metabolism: 7, 8
- Biosynthesis of unsaturated fatty acids: 6, 6
- D-Glutamine and D-glutamate metabolism: 6, 7
- Sulfur metabolism: 6, 7
- C5-Branched dibasic acid metabolism: 6, 10
- beta-Alanine metabolism: 6, 6
- Inositol phosphate metabolism: 5, 5
- Benzoate degradation: 5, 6
- Cyanoamino acid metabolism: 5, 4
- Taurine and hypotaurine metabolism: 5, 8
- Tyrosine metabolism: 5, 5
- Chloroalkane and chloroalkene degradation: 5, 5
- D-Alanine metabolism: 4, 7
- Lipoic acid metabolism: 4, 4
- Ascorbate and aldarate metabolism: 3, 6
- Glucosinolate biosynthesis: 3, 1
- Geraniol degradation: 3, 2
- D-Arginine and D-ornithine metabolism: 3, 1
- Streptomycin biosynthesis: 3, 4
- Butirosin and neomycin biosynthesis: 3, 2
- Arachidonic acid metabolism: 3, 3
- alpha-Linolenic acid metabolism: 3, 1
- Synthesis and degradation of ketone bodies: 2, 3
- Novobiocin biosynthesis: 2, 3
- Isoquinoline alkaloid biosynthesis: 2, 2
- Tropane, piperidine and pyridine alkaloid biosynthesis: 2, 2
- Dioxin degradation: 2, 2
- Xylene degradation: 2, 2
- Naphthalene degradation: 2, 2
- Aminobenzoate degradation: 2, 2
- Primary bile acid biosynthesis: 2, 1
- Ether lipid metabolism: 2, 1
- Retinol metabolism: 2, 1
- Biosynthesis of siderophore group nonribosomal peptides: 1, 1
- Atrazine degradation: 1, 3
- Benzoxazinoid biosynthesis: 1, 1
- Tetracycline biosynthesis: 1, 5
- Aflatoxin biosynthesis: 1, 5
- Steroid biosynthesis: 1, 1
- Sesquiterpenoid and triterpenoid biosynthesis: 1, 1
- Biosynthesis of type II polyketide products: 1, 1
- Zeatin biosynthesis: 1, 1
- Phosphonate and phosphinate metabolism: 1, 1
- Penicillin and cephalosporin biosynthesis: 1, 1
- Biosynthesis of ansamycins: 1, 1
- Limonene and pinene degradation: 1, 3
- Ethylbenzene degradation: 1, 1

Biomass reaction BIOMASS_REACTION: glycine + L-tyrosine zwitterion + L-aspartate(1-) + L-lysinium(1+) + L-threonine zwitterion + L-isoleucine zwitterion + L-leucine zwitterion + L-valine zwitterion + L-argininium(1+) + L-asparagine zwitterion + glutamate(1-) + L-glutamine zwitterion + L-proline + L-histidine zwitterion + L-alanine zwitterion + L-serine + L-cysteine zwitterion + L-methionine zwitterion + L-phenylalanine + L-tryptophan zwitterion + AMP + GMP(3-) + CMP + UMP(2-) + dAMP + dGMP(2-) + dCMP(2-) + dTMP + glycogen + ATP => ADP + phosphate + biomass